Exchange and demand reactions in Brevundimonas vesicularis
Subsystem of 41276.4 (emmamglass/ProbioticsAndWomensHealth), a genome-scale metabolic model of Brevundimonas vesicularis. It holds 43 reactions.

Boundary reactions, extracellular, both ways: PAN; Adenosine; BIOT; Citrate; K+; L-Valine; Riboflavin; L-Phenylalanine; L-Tyrosine; Cl-; Ca2+; Thiamin; L-Histidine; Mn2+; Phosphate; Citrulline; Co2+; Folate; Oxaloacetate; Pyridoxol; Fe2+; L-Leucine; L-Methionine; L-Tryptophan; Na+; Mg; H2O; H+; L-Alanine; L-Arginine; L-Asparagine; L-Aspartate; L-Cysteine; L-Glutamine; L-Glutamate; Glycine; L-Isoleucine; L-Lysine; L-Proline; L-Serine; L-Threonine; D-Glucose.

Boundary reactions, cytosol, leaves the system: Biomass.